One subsystem of Model Exported from COBRA Toolbox (hongzhonglu/yeast_GEM_multi_omics_analysis), a genome-scale metabolic model of Saccharomyces cerevisiae S288C: 41 reactions and 2 genes.

1. octadecanoate (n-C18:0) transport
   stearate (s_1449) <=> stearate (s_1451)  (cytoplasm)
   Genes: PXA2 [YKL188C] and PXA1 [YPL147W]

2. 4-hydroxy-2-oxoglutarate transport
   4-hydroxy-2-oxoglutarate (s_0282) <=> 4-hydroxy-2-oxoglutarate (s_0284)  (cytoplasm)

3. acetylcarnitine transport
   O-acetylcarnitine (s_1237) => O-acetylcarnitine (s_1235)  (cytoplasm)

4. AKG transporter, peroxisome
   2-oxoglutarate (s_0180) <=> 2-oxoglutarate (s_0184)  (cytoplasm)

5. aspartate-glutamate transporter
   L-aspartate (s_0973) + L-glutamate (s_0995) <=> L-aspartate (s_0976) + L-glutamate (s_0991)  (cytoplasm)

6. carnitine transport
   (R)-carnitine (s_0021) => (R)-carnitine (s_0024)  (cytoplasm)

7. carnitine-acetylcarnitine carrier
   (R)-carnitine (s_0021) + O-acetylcarnitine (s_1237) => (R)-carnitine (s_0024) + O-acetylcarnitine (s_1235)  (cytoplasm)

8. CO2 transport
   carbon dioxide (s_0456) <=> carbon dioxide (s_0462)  (cytoplasm)

9. coenzyme A transport
   coenzyme A (s_0534) <=> coenzyme A (s_0529)  (cytoplasm)

10. diphosphate transport
   diphosphate (s_0633) <=> diphosphate (s_0638)  (cytoplasm)

11. fatty acid transport
   laurate (s_1065) <=> laurate (s_1070)  (cytoplasm)
   Genes: PXA2 [YKL188C] and PXA1 [YPL147W]

12. fatty acid transport
   myristate (s_1161) <=> myristate (s_1166)  (cytoplasm)
   Genes: PXA2 [YKL188C] and PXA1 [YPL147W]

13. fatty acid transport
   palmitate (s_1286) <=> palmitate (s_1291)  (cytoplasm)
   Genes: PXA2 [YKL188C] and PXA1 [YPL147W]

14. fatty acid transport
   octanoate (s_1248) <=> octanoate (s_1253)  (cytoplasm)

15. glyoxylate transport
   glyoxylate (s_0779) <=> glyoxylate (s_0781)  (cytoplasm)

16. H+ diffusion
   H+ (s_0794) <=> H+ (s_0801)  (cytoplasm)

17. L-erythro-4-hydroxyglutamate transport
   erythro-4-hydroxy-L-glutamic acid (s_0677) <=> erythro-4-hydroxy-L-glutamic acid (s_0679)  (cytoplasm)

18. NMN transport
   NMN (s_1224) <=> NMN (s_1228)  (cytoplasm)

19. O2 transport
   oxygen (s_1275) <=> oxygen (s_1279)  (cytoplasm)

20. oxidized thioredoxin transport
   TRX1 disulphide (s_1620) <=> TRX1 disulphide (s_1623)  (cytoplasm)

21. reduced thioredoxin transport
   TRX1 (s_1616) <=> TRX1 (s_1619)  (cytoplasm)

22. tyrosine transport
   L-tyrosine (s_1051) <=> L-tyrosine (s_1054)  (cytoplasm)

23. water diffusion
   H2O (s_0803) <=> H2O (s_0809)  (cytoplasm)

24. fatty acyl-CoA transport via ABC system (C12:0)
   ATP + H2O + lauroyl-CoA => ADP + H+ + lauroyl-CoA + phosphate  (cytoplasm)
   Genes: PXA2 [YKL188C] and PXA1 [YPL147W]

25. fatty acyl-CoA transport via ABC system (C14:0)
   ATP + H2O + myristoyl-CoA => ADP + H+ + myristoyl-CoA + phosphate  (cytoplasm)
   Genes: PXA2 [YKL188C] and PXA1 [YPL147W]

26. fatty acyl-CoA transport via ABC system (C16:0)
   ATP + H2O + palmitoyl-CoA => ADP + H+ + palmitoyl-CoA + phosphate  (cytoplasm)
   Genes: PXA2 [YKL188C] and PXA1 [YPL147W]

27. fatty acyl-CoA transport via ABC system (C16:1)
   ATP + H2O + palmitoleoyl-CoA(4-) => ADP + H+ + phosphate + palmitoleoyl-CoA(4-)  (cytoplasm)
   Genes: PXA2 [YKL188C] and PXA1 [YPL147W]

28. fatty acyl-CoA transport via ABC system (C18:0)
   ATP + H2O + stearoyl-CoA => ADP + H+ + phosphate + stearoyl-CoA  (cytoplasm)
   Genes: PXA2 [YKL188C] and PXA1 [YPL147W]

29. fatty acyl-CoA transport via ABC system (C18:1)
   ATP + H2O + oleoyl-CoA => ADP + H+ + oleoyl-CoA + phosphate  (cytoplasm)
   Genes: PXA2 [YKL188C] and PXA1 [YPL147W]

30. fatty acyl-CoA transport via ABC system (C20:0)
   ATP + H2O + icosanoyl-CoA => ADP + H+ + phosphate + icosanoyl-CoA  (cytoplasm)
   Genes: PXA2 [YKL188C] and PXA1 [YPL147W]

31. fatty acyl-CoA transport via ABC system (C22:0)
   ATP + H2O + docosanoyl-CoA => ADP + H+ + phosphate + docosanoyl-CoA  (cytoplasm)
   Genes: PXA2 [YKL188C] and PXA1 [YPL147W]

32. fatty acyl-CoA transport via ABC system (C24:0)
   ATP + H2O + tetracosanoyl-CoA => ADP + H+ + phosphate + tetracosanoyl-CoA  (cytoplasm)
   Genes: PXA2 [YKL188C] and PXA1 [YPL147W]

33. fatty acyl-CoA transport via ABC system (C26:0)
   ATP + H2O + hexacosanoyl-CoA => ADP + H+ + hexacosanoyl-CoA + phosphate  (cytoplasm)
   Genes: PXA2 [YKL188C] and PXA1 [YPL147W]

34. butyrate (n-C4:0) transport, cytoplasm-peroxisome
   butyrate (s_2828) <=> butyrate (s_2882)  (cytoplasm)

35. hexanoate (n-C6:0) transport, cytoplasm-peroxisome
   hexanoate (s_2829) <=> hexanoate (s_2883)  (cytoplasm)

36. octadecenoate (n-C18:1) transport, cytoplasm-peroxisome
   oleate (s_1260) <=> oleate (s_2855)  (cytoplasm)
   Genes: PXA2 [YKL188C] and PXA1 [YPL147W]

37. 3-(4-hydroxyphenyl)pyruvate transport
   3-(4-hydroxyphenyl)pyruvate (s_0204) + H+ (s_0794) <=> 3-(4-hydroxyphenyl)pyruvate (s_0206) + H+ (s_0801)  (cytoplasm)

38. propionate transport, cytosol
   propionate (s_4251) <=> propionate (s_4250)  (cytoplasm)
   Note: added for FA ester pathways (PR #190)

39. citrate/isocitrate antiport
   citrate (s_0522) + isocitrate (s_0942) <=> citrate (s_0525) + isocitrate (s_0940)  (cytoplasm)

40. citrate/malate antiport
   (S)-malate (s_0066) + citrate (s_0525) <=> (S)-malate (s_0069) + citrate (s_0522)  (cytoplasm)

41. malate/oxaloacetate shuttle
   (S)-malate (s_0069) + oxaloacetate (s_1271) <=> (S)-malate (s_0066) + oxaloacetate (s_1274)  (cytoplasm)

Genes: PXA2, PXA1

Subsystem: Transport [c, p]